Model Exported from COBRA Toolbox (emilpaulitz/PCM): Starch and sucrose metabolism
Organism: an organism or community that the file does not name
48 reactions and 23 genes.

- H2O, water + alpha,alpha'-Trehalose 6-phosphate + 0.44804 prot_standard → Orthophosphate + 2 H+, proton + alpha,alpha-Trehalose in the chloroplast. trehalose-6-phosphate phosphohydrolase (EC 3.1.3.12), no gene assigned. Imported from aragem model, gpr from Uniprot
- Adenosine 5-triphosphate + H+, proton + Glucose 1-phosphate + 0.208739 prot_G00335 + 0.227572 prot_G00494 → Diphosphate, Pyrophosphate + ADP-Glucose in the chloroplast. G1P adenylyltransferase (EC 2.7.7.27), encoded by ATBur_0_1G14460 and ATBur_0_2G21300.
- Diphosphate, Pyrophosphate + UDP-Glucose + 0.0365105 prot_G00883 → Uridine triphosphate + H+, proton + Glucose 1-phosphate in the chloroplast. UDPG pyrophosphorylase (reversible) (EC 2.7.7.9), encoded by ATBur_0_3G51180.
- Uridine triphosphate + H+, proton + Glucose 1-phosphate + 0.0365105 prot_G00883 → Diphosphate, Pyrophosphate + UDP-Glucose in the chloroplast. UDPG pyrophosphorylase (EC 2.7.7.9), encoded by ATBur_0_3G51180.
- UDP-Glucose + 1.20881 prot_G00362 + Starch, X+1 glucose units → Uridine diphosphate + H+, proton + Starch, X+2 glucose units in the chloroplast. UDP-glucose:glycogen 4-alpha-D-glucosyltransferase (EC 2.4.1.242), encoded by ATBur_0_1G39160.
- Uridine diphosphate + H+, proton + Sucrose + 0.647426 prot_Q00917 → UDP-Glucose + D-Fructose in the chloroplast. UDP-glucose:D-fructose 2-alpha-D-glucosyltransferase (reversible) (EC 2.4.1.13), encoded by At5g49190. Evidence and GPR from Uniprot or BRENDA
- UDP-Glucose + 1.20881 prot_G00362 + Starch, X+2 glucose units → Uridine diphosphate + H+, proton + Starch, X+3 glucose units in the chloroplast. UDP-glucose:glycogen 4-alpha-D-glucosyltransferase (EC 2.4.1.242), encoded by ATBur_0_1G39160.
- Adenosine 5-triphosphate + H+, proton + Glucose 1-phosphate + 0.208739 prot_G00335 + 0.225373 prot_G01273 → Diphosphate, Pyrophosphate + ADP-Glucose in the chloroplast. G1P adenylyltransferase (EC 2.7.7.27), encoded by ATBur_0_1G14460 and ATBur_0_5G26870.
- H2O, water + ADP-Glucose + 1.50063 prot_Q9SZ63 → Adenosine 5-monophosphate + 2 H+, proton + Glucose 1-phosphate in the chloroplast. ADP-glucose glucose-1-phosphohydrolase (EC 3.6.1.21), encoded by At4g11980. Imported from aragem model, gpr from Uniprot
- Adenosine 5-triphosphate + H+, proton + Glucose 1-phosphate + 0.227572 prot_G00494 + 0.220467 prot_G01557 → Diphosphate, Pyrophosphate + ADP-Glucose in the chloroplast. G1P adenylyltransferase (EC 2.7.7.27), encoded by ATBur_0_2G21300 and ATBur_0_5G47410.
- H2O, water + ADP-Glucose + 0.0611186 prot_G00759 → Adenosine 5-diphosphate + H+, proton + Starch, X+1 glucose units in the chloroplast. starch synthase (EC 2.4.1.21), encoded by ATBur_0_3G10200.
- Adenosine 5-triphosphate + H+, proton + Glucose 1-phosphate + 0.225373 prot_G01273 + 0.220467 prot_G01557 → Diphosphate, Pyrophosphate + ADP-Glucose in the chloroplast. G1P adenylyltransferase (EC 2.7.7.27), encoded by ATBur_0_5G26870 and ATBur_0_5G47410.
- H2O, water + ADP-Glucose + 0.0502819 prot_G01297 → Adenosine 5-diphosphate + H+, proton + Starch, X+1 glucose units in the chloroplast. starch synthase (EC 2.4.1.21), encoded by ATBur_0_5G31090.
- Adenosine 5-triphosphate + H+, proton + Glucose 1-phosphate + 0.208739 prot_G00335 + 0.268301 prot_P55230 → Diphosphate, Pyrophosphate + ADP-Glucose in the chloroplast. G1P adenylyltransferase (EC 2.7.7.27), encoded by ATBur_0_1G14460 and At1g27680.
- ADP-Glucose + 0.0611186 prot_G00759 + Starch, X+1 glucose units → Adenosine 5-diphosphate + H+, proton + Starch, X+2 glucose units in the chloroplast. starch synthase (EC 2.4.1.21), encoded by ATBur_0_3G10200.
- Adenosine 5-triphosphate + H+, proton + Glucose 1-phosphate + 0.220467 prot_G01557 + 0.268301 prot_P55230 → Diphosphate, Pyrophosphate + ADP-Glucose in the chloroplast. G1P adenylyltransferase (EC 2.7.7.27), encoded by ATBur_0_5G47410 and At1g27680.
- ADP-Glucose + 0.0502819 prot_G01297 + Starch, X+1 glucose units → Adenosine 5-diphosphate + H+, proton + Starch, X+2 glucose units in the chloroplast. starch synthase (EC 2.4.1.21), encoded by ATBur_0_5G31090.
- Adenosine 5-triphosphate + H+, proton + D-Fructose + 0.00129479 prot_Q9C524 → Adenosine 5-diphosphate + D-Fructose 6-phosphate in the chloroplast. ATP:D-fructose 6-phosphotransferase (EC 2.7.1.1, 2.7.1.4), encoded by At1g66430.
- UDP-Glucose + D-Fructose 6-phosphate + 0.44804 prot_standard → Uridine diphosphate + H+, proton + Sucrose 6'-phosphate in the chloroplast. UDP-glucose:D-fructose-6-phosphate 2-alpha-D-glucosyltransferase (EC 2.4.1.14), no gene assigned. Evidence and GPR from Uniprot or BRENDA
- 2 H+, proton + Glucose 1-phosphate + 0.116774 prot_G01426 → D-Glucose 6-phosphate in the chloroplast. alpha-D-glucose 1,6-phosphomutase (EC 5.4.2.2), encoded by ATBur_0_5G50720.
- D-Glucose 6-phosphate + 0.00562206 prot_G01130 → D-Fructose 6-phosphate in the chloroplast. D-glucose-6-phosphate aldose-ketose-isomerase (EC 5.3.1.9), encoded by ATBur_0_4G31710.
- D-Fructose 6-phosphate + 0.0239154 prot_G01130 → D-Glucose 6-phosphate in the chloroplast. D-glucose-6-phosphate aldose-ketose-isomerase (reversible) (EC 5.3.1.9), encoded by ATBur_0_4G31710.
- D-Glucose 6-phosphate + 0.0396092 prot_G01426 → 2 H+, proton + Glucose 1-phosphate in the chloroplast. alpha-D-glucose 1,6-phosphomutase (reversible) (EC 5.4.2.2), encoded by ATBur_0_5G50720.
- Glucose 1-phosphate + 0.116774 prot_G01426 → beta-D-glucose 6-phosphate in the chloroplast. Phosphoglucomutase (reversible) (EC 5.4.2.2), encoded by ATBur_0_5G50720.
- beta-D-glucose 6-phosphate + 0.0396092 prot_G01426 → Glucose 1-phosphate in the chloroplast. Phosphoglucomutase (EC 5.4.2.2), encoded by ATBur_0_5G50720.
- Glucose 1-phosphate + 0.18036 prot_G00025 + Starch, X+2 glucose units → Orthophosphate + Starch, X+3 glucose units in the chloroplast. 1,4-alpha-D-Glucan:orthophosphate alpha-D-glucosyltransferase (reversible) (EC 3.2.1.1, 2.4.1.1), encoded by ATBur_0_1G62230.
- 0.0258515 prot_G01374 + 2 Starch, X+3 glucose units → Glucose + Starch, X+5 glucose units in the chloroplast. disproportionating enzyme (EC 2.4.1.25), encoded by ATBur_0_5G63530.
- H2O, water + 0.0184588 prot_G00025 + 0.0115801 prot_G00740 + Starch, X+5 glucose units → Maltose + Starch, X+3 glucose units in the chloroplast. amylase (EC 3.2.1.1, 3.2.1.2), encoded by ATBur_0_1G62230 and ATBur_0_3G33130.
- Maltose + 11.5338 prot_G01374 + Starch, X+1 glucose units → Glucose + Starch, X+2 glucose units in the chloroplast. disproportionating enzyme (EC 2.4.1.25), encoded by ATBur_0_5G63530.
- Maltose + 11.5338 prot_G01374 + Starch, X+2 glucose units → Glucose + Starch, X+3 glucose units in the chloroplast. disproportionating enzyme (EC 2.4.1.25), encoded by ATBur_0_5G63530.
- Orthophosphate + 0.27699 prot_G00025 + Starch, X+3 glucose units → Glucose 1-phosphate + Starch, X+2 glucose units in the chloroplast. 1,4-alpha-D-Glucan:orthophosphate alpha-D-glucosyltransferase (EC 3.2.1.1, 2.4.1.1), encoded by ATBur_0_1G62230.
- Orthophosphate + 0.27699 prot_G00025 + 0.309883 prot_Q9SD76 + Starch, X+2 glucose units → Glucose 1-phosphate + Starch, X+1 glucose units in the chloroplast. (starch) phosphorylase (EC 3.2.1.1, 2.4.1.1), encoded by ATBur_0_1G62230 and At3g46970.
- ADP-Glucose + 0.0611186 prot_G00759 + Starch, X+2 glucose units → Adenosine 5-diphosphate + H+, proton + Starch, X+3 glucose units in the chloroplast. starch synthase (EC 2.4.1.21), encoded by ATBur_0_3G10200.
- H2O, water + 0.0184588 prot_G00025 + 0.0115801 prot_G00740 + Starch, X+3 glucose units → Maltose + Starch, X+1 glucose units in the chloroplast. amylase (EC 3.2.1.1, 3.2.1.2), encoded by ATBur_0_1G62230 and ATBur_0_3G33130.
- H2O, water + 0.0184588 prot_G00025 + 0.0111997 prot_G01009 + Starch, X+3 glucose units → Maltose + Starch, X+1 glucose units in the chloroplast. amylase (EC 3.2.1.1, 3.2.1.2), encoded by ATBur_0_1G62230 and ATBur_0_4G10590.
- H2O, water + 0.0184588 prot_G00025 + 0.0144462 prot_Q8L762 + Starch, X+3 glucose units → Maltose + Starch, X+1 glucose units in the chloroplast. amylase (EC 3.2.1.1, 3.2.1.2), encoded by ATBur_0_1G62230 and At2g32290.
- H2O, water + 0.0184588 prot_G00025 + 0.0121664 prot_P25853 + Starch, X+3 glucose units → Maltose + Starch, X+1 glucose units in the chloroplast. amylase (EC 3.2.1.1, 3.2.1.2), encoded by ATBur_0_1G62230 and At4g15210.
- H2O, water + 0.0184588 prot_G00025 + 0.0133145 prot_O23553 + Starch, X+3 glucose units → Maltose + Starch, X+1 glucose units in the chloroplast. amylase (EC 3.2.1.1, 3.2.1.2), encoded by ATBur_0_1G62230 and At4g17090.
- H2O, water + 0.0184588 prot_G00025 + 0.0126478 prot_Q8VYW2 + Starch, X+3 glucose units → Maltose + Starch, X+1 glucose units in the chloroplast. amylase (EC 3.2.1.1, 3.2.1.2), encoded by ATBur_0_1G62230 and At5g18670.
- ADP-Glucose + 0.0502819 prot_G01297 + Starch, X+2 glucose units → Adenosine 5-diphosphate + H+, proton + Starch, X+3 glucose units in the chloroplast. starch synthase (EC 2.4.1.21), encoded by ATBur_0_5G31090.
- H2O, water + 0.0184588 prot_G00025 + 0.0111997 prot_G01009 + Starch, X+5 glucose units → Maltose + Starch, X+3 glucose units in the chloroplast. amylase (EC 3.2.1.1, 3.2.1.2), encoded by ATBur_0_1G62230 and ATBur_0_4G10590.
- H2O, water + 0.0184588 prot_G00025 + 0.0144462 prot_Q8L762 + Starch, X+5 glucose units → Maltose + Starch, X+3 glucose units in the chloroplast. amylase (EC 3.2.1.1, 3.2.1.2), encoded by ATBur_0_1G62230 and At2g32290.
- H2O, water + 0.0184588 prot_G00025 + 0.0121664 prot_P25853 + Starch, X+5 glucose units → Maltose + Starch, X+3 glucose units in the chloroplast. amylase (EC 3.2.1.1, 3.2.1.2), encoded by ATBur_0_1G62230 and At4g15210.
- H2O, water + 0.0184588 prot_G00025 + 0.0133145 prot_O23553 + Starch, X+5 glucose units → Maltose + Starch, X+3 glucose units in the chloroplast. amylase (EC 3.2.1.1, 3.2.1.2), encoded by ATBur_0_1G62230 and At4g17090.
- H2O, water + 0.0184588 prot_G00025 + 0.0126478 prot_Q8VYW2 + Starch, X+5 glucose units → Maltose + Starch, X+3 glucose units in the chloroplast. amylase (EC 3.2.1.1, 3.2.1.2), encoded by ATBur_0_1G62230 and At5g18670.
- H2O, water + Sucrose 6'-phosphate + 0.44804 prot_standard → Orthophosphate + 2 H+, proton + Sucrose in the chloroplast. sucrose-6F-phosphate phosphohydrolase (EC 3.1.3.24), no gene assigned. Evidence and GPR from Uniprot or BRENDA
- H2O, water + Sucrose + 0.44804 prot_standard → Glucose + D-Fructose in the chloroplast. sucrose glucohydrolase (EC 3.2.1.10, 3.2.1.20, 3.2.1.26, 3.2.1.48), no gene assigned. Evidence and GPR from Uniprot or BRENDA
- UDP-Glucose + D-Fructose + 0.647426 prot_Q00917 → Uridine diphosphate + H+, proton + Sucrose in the chloroplast. UDP-glucose:D-fructose 2-alpha-D-glucosyltransferase (EC 2.4.1.13), encoded by At5g49190. Evidence and GPR from Uniprot or BRENDA

Genes: ATBur_0_1G14460, ATBur_0_2G21300, ATBur_0_5G26870, ATBur_0_5G47410, At1g27680, ATBur_0_5G63530, ATBur_0_5G50720, ATBur_0_1G39160, At1g66430, ATBur_0_4G31710, At5g49190, At4g11980, ATBur_0_1G62230, At3g46970, ATBur_0_3G10200, ATBur_0_5G31090, ATBur_0_3G51180, ATBur_0_3G33130, ATBur_0_4G10590, At2g32290, At4g15210, At4g17090, At5g18670